Thiamine metabolism - Pseudonocardia sp. EC080610-09
KEGG pathway pseq00730
Organism: Pseudonocardia sp. EC080610-09 (Prokaryotes > Bacteria > Actinomycetota > Pseudonocardia)
Projected from a reference pathway through KEGG orthologs, so not all of it need apply to this organism.
Class: Metabolism > Metabolism of cofactors and vitamins

Thiamine salvage pathway, HMP/HET => TMP (module M00899, complete in this genome):
Step 1: 5-(2-Hydroxyethyl)-4-methylthiazole => 4-Methyl-5-(2-phosphooxyethyl)thiazole. ATP + 5-(2-Hydroxyethyl)-4-methylthiazole <=> ADP + 4-Methyl-5-(2-phosphooxyethyl)thiazole (R04448, EC 2.7.1.50). Catalysed by hydroxyethylthiazole kinase: AD006_29780.
Step 2: New starting compound: 4-Amino-5-hydroxymethyl-2-methylpyrimidine => 4-Amino-2-methyl-5-(phosphooxymethyl)pyrimidine. ATP + 4-Amino-5-hydroxymethyl-2-methylpyrimidine <=> ADP + 4-Amino-2-methyl-5-(phosphooxymethyl)pyrimidine (R03471, EC 2.7.1.49). Catalysed by hydroxymethylpyrimidine/phosphomethylpyrimidine kinase: AD006_07975.
Step 3: 4-Amino-2-methyl-5-(phosphooxymethyl)pyrimidine => 4-Amino-5-hydroxymethyl-2-methylpyrimidine diphosphate. ATP + 4-Amino-2-methyl-5-(phosphooxymethyl)pyrimidine <=> ADP + 4-Amino-5-hydroxymethyl-2-methylpyrimidine diphosphate (R04509, EC 2.7.4.7). Catalysed by hydroxymethylpyrimidine/phosphomethylpyrimidine kinase: AD006_07975.
Step 4: 4-Amino-5-hydroxymethyl-2-methylpyrimidine diphosphate + 4-Methyl-5-(2-phosphooxyethyl)thiazole => Thiamin monophosphate. 4-Amino-5-hydroxymethyl-2-methylpyrimidine diphosphate + 4-Methyl-5-(2-phosphooxyethyl)thiazole <=> Diphosphate + Thiamin monophosphate (R03223, EC 2.5.1.3). Catalysed by thiamine-phosphate pyrophosphorylase: AD006_07735.

Thiamine biosynthesis, prokaryotes, AIR (+ DXP/glycine) => TMP/TPP (module M00895, partly present):
Step 1: Sulfur-carrier protein => Adenylyl-[sulfur-carrier protein]. Reaction R07459. No gene is listed for this step.
Step 2: Adenylyl-[sulfur-carrier protein] => Thiocarboxy-[sulfur-carrier protein]. Reaction R07461. No gene is listed for this step.
Step 3: New starting compound: Glycine => Iminoglycine. Glycine + Oxygen <=> Iminoglycine + Hydrogen peroxide (R07463, EC 1.4.3.19). Catalysed by glycine oxidase: AD006_07740.
Step 4: 1-Deoxy-D-xylulose 5-phosphate + Iminoglycine + Thiocarboxy-[sulfur-carrier protein] => 2-[(2R,5Z)-2-Carboxy-4-methylthiazol-5(2H)-ylidene]ethyl phosphate. 1-Deoxy-D-xylulose 5-phosphate + Iminoglycine + Thiocarboxy-[sulfur-carrier protein] <=> 2-[(2R,5Z)-2-Carboxy-4-methylthiazol-5(2H)-ylidene]ethyl phosphate + Sulfur-carrier protein + 2 H2O (R10247, EC 2.8.1.10). Catalysed by thiazole synthase: thiG (AD006_07750).
Step 5: 2-[(2R,5Z)-2-Carboxy-4-methylthiazol-5(2H)-ylidene]ethyl phosphate => 2-(2-Carboxy-4-methylthiazol-5-yl)ethyl phosphate. Reaction R09977. No gene is listed for this step.
Step 6: New starting compound: Aminoimidazole ribotide => 4-Amino-2-methyl-5-(phosphooxymethyl)pyrimidine. Aminoimidazole ribotide + S-Adenosyl-L-methionine <=> 4-Amino-2-methyl-5-(phosphooxymethyl)pyrimidine + 5'-Deoxyadenosine + L-Methionine + Formate + CO (R03472, EC 4.1.99.17). Catalysed by phosphomethylpyrimidine synthase: AD006_07970.
Step 7: 4-Amino-2-methyl-5-(phosphooxymethyl)pyrimidine => 4-Amino-5-hydroxymethyl-2-methylpyrimidine diphosphate. Reaction R04509 (AD006_07975), as in step 3 of module M00899.
Step 8: 4-Amino-5-hydroxymethyl-2-methylpyrimidine diphosphate + 2-(2-Carboxy-4-methylthiazol-5-yl)ethyl phosphate => Thiamin monophosphate. 4-Amino-5-hydroxymethyl-2-methylpyrimidine diphosphate + 2-(2-Carboxy-4-methylthiazol-5-yl)ethyl phosphate <=> Thiamin monophosphate + Diphosphate + CO2 (R10712, EC 2.5.1.3). Catalysed by thiamine-phosphate pyrophosphorylase: AD006_07735.
Step 9: Thiamin monophosphate => Thiamin diphosphate. ATP + Thiamin monophosphate <=> ADP + Thiamin diphosphate (R00617, EC 2.7.4.16). Catalysed by thiamine-monophosphate kinase: AD006_26525.

Further reactions:
- Thiamin monophosphate => Thiamine. Thiamin monophosphate + H2O <=> Thiamine + Orthophosphate (R02135, EC 3.1.3.100). Catalysed by ribosome biogenesis GTPase / thiamine phosphate phosphatase: AD006_10530.
- Thiamin diphosphate => Thiamin monophosphate. Thiamin diphosphate + H2O <=> Thiamin monophosphate + Orthophosphate (R00615, EC 3.6.1.-). Catalysed by ribosome biogenesis GTPase / thiamine phosphate phosphatase: AD006_10530.
- Thiamin diphosphate => Thiamin triphosphate. Thiamin diphosphate + ADP <=> Thiamin triphosphate + AMP (R11319, EC 2.7.4.3). Catalysed by adenylate kinase: AD006_09485.
- Thiamine => 4-Amino-5-hydroxymethyl-2-methylpyrimidine + 5-(2-Hydroxyethyl)-4-methylthiazole. Thiamine + H2O <=> 4-Amino-5-hydroxymethyl-2-methylpyrimidine + 5-(2-Hydroxyethyl)-4-methylthiazole + H+ (R02133, EC 3.5.99.2). Catalysed by thiaminase (transcriptional activator TenA): AD006_08575, AD006_09105.
- 4-Amino-5-aminomethyl-2-methylpyrimidine => 4-Amino-5-hydroxymethyl-2-methylpyrimidine. 4-Amino-5-aminomethyl-2-methylpyrimidine + H2O <=> 4-Amino-5-hydroxymethyl-2-methylpyrimidine + Ammonia (R09993, EC 3.5.99.2). Catalysed by thiaminase (transcriptional activator TenA): AD006_08575, AD006_09105.
- D-Glyceraldehyde 3-phosphate + Pyruvate => 1-Deoxy-D-xylulose 5-phosphate. Pyruvate + D-Glyceraldehyde 3-phosphate <=> 1-Deoxy-D-xylulose 5-phosphate + CO2 (R05636, EC 2.2.1.7). Catalysed by 1-deoxy-D-xylulose-5-phosphate synthase: AD006_22745.
- [Enzyme]-cysteine + L-Cysteine => [Enzyme]-S-sulfanylcysteine. [Enzyme]-cysteine + L-Cysteine <=> [Enzyme]-S-sulfanylcysteine + L-Alanine (R07460, EC 2.8.1.7). Catalysed by cysteine desulfurase: AD006_11440.

Modules complete in this genome:
- Thiamine salvage pathway, HMP/HET => TMP (M00899)
